The Consensus Genome-Scale Metabolic Model of Yeast (hongzhonglu/digital_cell_course): Inositol phosphate metabolism
Organism: Saccharomyces cerevisiae S288C
88 reactions and 11 genes.

- 4-diphospho-1D-myo-inositol pentakisphosphate + H2O → H+ + myo-inositol hexakisphosphate + phosphate in the cytoplasm. 4PP-IP5 depyrophosphorylation to IP6 (EC 2.7.4.21, 2.7.4.24, 3.6.1.52, 3.6.1.60), encoded by VIP1 [YLR410W] or DDP1 [YOR163W]. PMID 17412958. KEGG R05779; MetaNetX MNXR103044. model.S(601,56) curated (PR #222) | rxnDirection curated (PR #227)
- 5-diphospho-1D-myo-inositol pentakisphosphate + H2O → H+ + myo-inositol hexakisphosphate + phosphate in the cytoplasm. 5-diphosphoinositol-1,2,3,4,6-pentakisphosphate diphosphohydrolase (EC 3.6.1.52, 3.6.1.60), encoded by DDP1 [YOR163W]. PMID 10419486. KEGG R05779; MetaNetX MNXR103044. model.S(601,65) curated (PR #222)
- 5-diphospho-1D-myo-inositol pentakisphosphate + 2 H+ + phosphate ⇌ 4,5-bis(diphospho)-1D-myo-inositol tetrakisphosphate + H2O in the cytoplasm. 5PP-IP5 pyrophosphorylation to 4,5-PP2-IP4 (EC 2.7.4.21, 2.7.4.24), encoded by VIP1 [YLR410W]. PMID 17412958.
- 5-diphospho-1D-myo-inositol pentakisphosphate + 2 H+ + phosphate ⇌ 5,6-bis(diphospho)-1D-myo-inositol tetrakisphosphate + H2O in the cytoplasm. 5PP-IP5 pyrophosphorylation to 5,6-PP2-IP4 (EC 2.7.4.21, 2.7.4.24), encoded by VIP1 [YLR410W]. PMID 17412958.
- 5,6-bis(diphospho)-1D-myo-inositol tetrakisphosphate + 3 H2O → 3 H+ + myo-inositol 1,3,4,5,6-pentakisphosphate + 3 phosphate in the cytoplasm. diphosphoinositol-1,3,4,6-tetrakisphosphate diphosphohydrolase (EC 3.6.1.52, 3.6.1.60), encoded by DDP1 [YOR163W]. PMID 10419486. model.S(601,314) curated (PR #222)
- 6-diphospho-1D-myo-inositol pentakisphosphate + H2O → H+ + myo-inositol hexakisphosphate + phosphate in the cytoplasm. 6PP-IP5 depyrophosphorylation to IP6 (EC 2.7.4.21, 2.7.4.24, 3.6.1.52, 3.6.1.60), encoded by VIP1 [YLR410W] or DDP1 [YOR163W]. PMID 17412958. KEGG R05779; MetaNetX MNXR103044. model.S(601,75) curated (PR #222) | rxnDirection curated (PR #227)
- D-glucose 6-phosphate → 1D-myo-inositol 1-phosphate in the cytoplasm. myo-inositol-1-phosphate synthase (EC 5.5.1.4), encoded by INO1 [YJL153C]. MetaNetX MNXR101571.
- 1D-myo-inositol 1-phosphate + H2O → myo-inositol + phosphate in the cytoplasm. myo-inositol 1-phosphatase (EC 3.1.3.25), encoded by INM2 [YDR287W] or INM1 [YHR046C]. PMID 10844654. KEGG R01185; MetaNetX MNXR101570.
- CDP-diacylglycerol (1-16:0, 2-16:1) + myo-inositol → 2 H+ + CMP + 1-phosphatidyl-1D-myo-inositol (1-16:0, 2-16:1) in the endoplasmic reticulum membrane. PI synthase (1-16:0, 2-16:1), ER membrane (EC 2.7.8.11), encoded by PIS1 [YPR113W]. PMID 22345606. model.S(1281,1146) curated (PR #222)
- CDP-diacylglycerol (1-16:1, 2-16:1) + myo-inositol → 2 H+ + CMP + 1-phosphatidyl-1D-myo-inositol (1-16:1, 2-16:1) in the endoplasmic reticulum membrane. PI synthase (1-16:1, 2-16:1), ER membrane (EC 2.7.8.11), encoded by PIS1 [YPR113W]. PMID 22345606. model.S(1281,1147) curated (PR #222)
- CDP-diacylglycerol (1-18:0, 2-16:1) + myo-inositol → 2 H+ + CMP + 1-phosphatidyl-1D-myo-inositol (1-18:0, 2-16:1) in the endoplasmic reticulum membrane. PI synthase (1-18:0, 2-16:1), ER membrane (EC 2.7.8.11), encoded by PIS1 [YPR113W]. PMID 22345606. model.S(1281,1148) curated (PR #222)
- CDP-diacylglycerol (1-18:1, 2-16:1) + myo-inositol → 2 H+ + CMP + 1-phosphatidyl-1D-myo-inositol (1-18:1, 2-16:1) in the endoplasmic reticulum membrane. PI synthase (1-18:1, 2-16:1), ER membrane (EC 2.7.8.11), encoded by PIS1 [YPR113W]. PMID 22345606. model.S(1281,1149) curated (PR #222)
- CDP-diacylglycerol (1-16:0, 2-18:1) + myo-inositol → 2 H+ + CMP + 1-phosphatidyl-1D-myo-inositol (1-16:0, 2-18:1) in the endoplasmic reticulum membrane. PI synthase (1-16:0, 2-18:1), ER membrane (EC 2.7.8.11), encoded by PIS1 [YPR113W]. PMID 22345606. model.S(1281,1150) curated (PR #222)
- CDP-diacylglycerol (1-16:1, 2-18:1) + myo-inositol → 2 H+ + CMP + 1-phosphatidyl-1D-myo-inositol (1-16:1, 2-18:1) in the endoplasmic reticulum membrane. PI synthase (1-16:1, 2-18:1), ER membrane (EC 2.7.8.11), encoded by PIS1 [YPR113W]. PMID 22345606. model.S(1281,1151) curated (PR #222)
- CDP-diacylglycerol (1-18:0, 2-18:1) + myo-inositol → 2 H+ + CMP + 1-phosphatidyl-1D-myo-inositol (1-18:0, 2-18:1) in the endoplasmic reticulum membrane. PI synthase (1-18:0, 2-18:1), ER membrane (EC 2.7.8.11), encoded by PIS1 [YPR113W]. PMID 22345606. model.S(1281,1152) curated (PR #222)
- CDP-diacylglycerol (1-18:1, 2-18:1) + myo-inositol → 2 H+ + CMP + 1-phosphatidyl-1D-myo-inositol (1-18:1, 2-18:1) in the endoplasmic reticulum membrane. PI synthase (1-18:1, 2-18:1), ER membrane (EC 2.7.8.11), encoded by PIS1 [YPR113W]. PMID 22345606. model.S(1281,1153) curated (PR #222)
- H+ + ATP + 1-phosphatidyl-1D-myo-inositol (1-16:0, 2-16:1) → ADP + 1-phosphatidyl-1D-myo-inositol 4-phosphate (1-16:0, 2-16:1) in the cell envelope. phosphatidylinositol 4-kinase (1-16:0, 2-16:1), cell envelope (EC 2.7.1.67), encoded by LSB6 [YJL100W] or STT4 [YLR305C]. PMID 22345606. model.S(600,1504) curated (PR #222)
- H+ + ATP + 1-phosphatidyl-1D-myo-inositol 4-phosphate (1-16:0, 2-16:1) → ADP + 1-phosphatidyl-1D-myo-inositol 4,5-bisphosphate (1-16:0, 2-16:1) in the cell envelope. PI 4-P 5-kinase (1-16:0, 2-16:1), cell envelope (EC 2.7.1.68), encoded by MSS4 [YDR208W]. PMID 22345606. model.S(600,1552) curated (PR #222)
- H+ + ATP + 1-phosphatidyl-1D-myo-inositol (1-16:1, 2-16:1) → ADP + 1-phosphatidyl-1D-myo-inositol 4-phosphate (1-16:1, 2-16:1) in the cell envelope. phosphatidylinositol 4-kinase (1-16:1, 2-16:1), cell envelope (EC 2.7.1.67), encoded by LSB6 [YJL100W] or STT4 [YLR305C]. PMID 22345606. model.S(600,1505) curated (PR #222)
- H+ + ATP + 1-phosphatidyl-1D-myo-inositol 4-phosphate (1-16:1, 2-16:1) → ADP + 1-phosphatidyl-1D-myo-inositol 4,5-bisphosphate (1-16:1, 2-16:1) in the cell envelope. PI 4-P 5-kinase (1-16:1, 2-16:1), cell envelope (EC 2.7.1.68), encoded by MSS4 [YDR208W]. PMID 22345606. model.S(600,1553) curated (PR #222)
- H+ + ATP + 1-phosphatidyl-1D-myo-inositol (1-18:0, 2-16:1) → ADP + 1-phosphatidyl-1D-myo-inositol 4-phosphate (1-18:0, 2-16:1) in the cell envelope. phosphatidylinositol 4-kinase (1-18:0, 2-16:1), cell envelope (EC 2.7.1.67), encoded by LSB6 [YJL100W] or STT4 [YLR305C]. PMID 22345606. model.S(600,1506) curated (PR #222)
- H+ + ATP + 1-phosphatidyl-1D-myo-inositol 4-phosphate (1-18:0, 2-16:1) → ADP + 1-phosphatidyl-1D-myo-inositol 4,5-bisphosphate (1-18:0, 2-16:1) in the cell envelope. PI 4-P 5-kinase (1-18:0, 2-16:1), cell envelope (EC 2.7.1.68), encoded by MSS4 [YDR208W]. PMID 22345606. model.S(600,1554) curated (PR #222)
- H+ + ATP + 1-phosphatidyl-1D-myo-inositol (1-18:1, 2-16:1) → ADP + 1-phosphatidyl-1D-myo-inositol 4-phosphate (1-18:1, 2-16:1) in the cell envelope. phosphatidylinositol 4-kinase (1-18:1, 2-16:1), cell envelope (EC 2.7.1.67), encoded by LSB6 [YJL100W] or STT4 [YLR305C]. PMID 22345606. model.S(600,1507) curated (PR #222)
- H+ + ATP + 1-phosphatidyl-1D-myo-inositol 4-phosphate (1-18:1, 2-16:1) → ADP + 1-phosphatidyl-1D-myo-inositol 4,5-bisphosphate (1-18:1, 2-16:1) in the cell envelope. PI 4-P 5-kinase (1-18:1, 2-16:1), cell envelope (EC 2.7.1.68), encoded by MSS4 [YDR208W]. PMID 22345606. model.S(600,1555) curated (PR #222)
- H+ + ATP + 1-phosphatidyl-1D-myo-inositol (1-16:0, 2-18:1) → ADP + 1-phosphatidyl-1D-myo-inositol 4-phosphate (1-16:0, 2-18:1) in the cell envelope. phosphatidylinositol 4-kinase (1-16:0, 2-18:1), cell envelope (EC 2.7.1.67), encoded by LSB6 [YJL100W] or STT4 [YLR305C]. PMID 22345606. model.S(600,1508) curated (PR #222)
- H+ + ATP + 1-phosphatidyl-1D-myo-inositol 4-phosphate (1-16:0, 2-18:1) → ADP + 1-phosphatidyl-1D-myo-inositol 4,5-bisphosphate (1-16:0, 2-18:1) in the cell envelope. PI 4-P 5-kinase (1-16:0, 2-18:1), cell envelope (EC 2.7.1.68), encoded by MSS4 [YDR208W]. PMID 22345606. model.S(600,1556) curated (PR #222)
- H+ + ATP + 1-phosphatidyl-1D-myo-inositol (1-16:1, 2-18:1) → ADP + 1-phosphatidyl-1D-myo-inositol 4-phosphate (1-16:1, 2-18:1) in the cell envelope. phosphatidylinositol 4-kinase (1-16:1, 2-18:1), cell envelope (EC 2.7.1.67), encoded by LSB6 [YJL100W] or STT4 [YLR305C]. PMID 22345606. model.S(600,1509) curated (PR #222)
- H+ + ATP + 1-phosphatidyl-1D-myo-inositol 4-phosphate (1-16:1, 2-18:1) → ADP + 1-phosphatidyl-1D-myo-inositol 4,5-bisphosphate (1-16:1, 2-18:1) in the cell envelope. PI 4-P 5-kinase (1-16:1, 2-18:1), cell envelope (EC 2.7.1.68), encoded by MSS4 [YDR208W]. PMID 22345606. model.S(600,1557) curated (PR #222)
- H+ + ATP + 1-phosphatidyl-1D-myo-inositol (1-18:0, 2-18:1) → ADP + 1-phosphatidyl-1D-myo-inositol 4-phosphate (1-18:0, 2-18:1) in the cell envelope. phosphatidylinositol 4-kinase (1-18:0, 2-18:1), cell envelope (EC 2.7.1.67), encoded by LSB6 [YJL100W] or STT4 [YLR305C]. PMID 22345606. model.S(600,1510) curated (PR #222)
- H+ + ATP + 1-phosphatidyl-1D-myo-inositol 4-phosphate (1-18:0, 2-18:1) → ADP + 1-phosphatidyl-1D-myo-inositol 4,5-bisphosphate (1-18:0, 2-18:1) in the cell envelope. PI 4-P 5-kinase (1-18:0, 2-18:1), cell envelope (EC 2.7.1.68), encoded by MSS4 [YDR208W]. PMID 22345606. model.S(600,1558) curated (PR #222)
- H+ + ATP + 1-phosphatidyl-1D-myo-inositol (1-18:1, 2-18:1) → ADP + 1-phosphatidyl-1D-myo-inositol 4-phosphate (1-18:1, 2-18:1) in the cell envelope. phosphatidylinositol 4-kinase (1-18:1, 2-18:1), cell envelope (EC 2.7.1.67), encoded by LSB6 [YJL100W] or STT4 [YLR305C]. PMID 22345606. model.S(600,1511) curated (PR #222)
- H+ + ATP + 1-phosphatidyl-1D-myo-inositol 4-phosphate (1-18:1, 2-18:1) → ADP + 1-phosphatidyl-1D-myo-inositol 4,5-bisphosphate (1-18:1, 2-18:1) in the cell envelope. PI 4-P 5-kinase (1-18:1, 2-18:1), cell envelope (EC 2.7.1.68), encoded by MSS4 [YDR208W]. PMID 22345606. model.S(600,1559) curated (PR #222)
- H+ + 1-phosphatidyl-1D-myo-inositol (1-16:0, 2-16:1) + ATP → ADP + 1-phosphatidyl-1D-myo-inositol 4-phosphate (1-16:0, 2-16:1) in the vacuolar membrane. phosphatidylinositol 4-kinase (1-16:0, 2-16:1), vacuolar membrane (EC 2.7.1.67), encoded by LSB6 [YJL100W]. PMID 22345606. model.S(1658,1512) curated (PR #222)
- H+ + ATP + 1-phosphatidyl-1D-myo-inositol (1-16:1, 2-16:1) → ADP + 1-phosphatidyl-1D-myo-inositol 4-phosphate (1-16:1, 2-16:1) in the vacuolar membrane. phosphatidylinositol 4-kinase (1-16:1, 2-16:1), vacuolar membrane (EC 2.7.1.67), encoded by LSB6 [YJL100W]. PMID 22345606. model.S(1658,1513) curated (PR #222)
- H+ + ATP + 1-phosphatidyl-1D-myo-inositol (1-18:0, 2-16:1) → ADP + 1-phosphatidyl-1D-myo-inositol 4-phosphate (1-18:0, 2-16:1) in the vacuolar membrane. phosphatidylinositol 4-kinase (1-18:0, 2-16:1), vacuolar membrane (EC 2.7.1.67), encoded by LSB6 [YJL100W]. PMID 22345606. model.S(1658,1514) curated (PR #222)
- H+ + ATP + 1-phosphatidyl-1D-myo-inositol (1-18:1, 2-16:1) → ADP + 1-phosphatidyl-1D-myo-inositol 4-phosphate (1-18:1, 2-16:1) in the vacuolar membrane. phosphatidylinositol 4-kinase (1-18:1, 2-16:1), vacuolar membrane (EC 2.7.1.67), encoded by LSB6 [YJL100W]. PMID 22345606. model.S(1658,1515) curated (PR #222)
- H+ + ATP + 1-phosphatidyl-1D-myo-inositol (1-16:0, 2-18:1) → ADP + 1-phosphatidyl-1D-myo-inositol 4-phosphate (1-16:0, 2-18:1) in the vacuolar membrane. phosphatidylinositol 4-kinase (1-16:0, 2-18:1), vacuolar membrane (EC 2.7.1.67), encoded by LSB6 [YJL100W]. PMID 22345606. model.S(1658,1516) curated (PR #222)
- H+ + ATP + 1-phosphatidyl-1D-myo-inositol (1-16:1, 2-18:1) → ADP + 1-phosphatidyl-1D-myo-inositol 4-phosphate (1-16:1, 2-18:1) in the vacuolar membrane. phosphatidylinositol 4-kinase (1-16:1, 2-18:1), vacuolar membrane (EC 2.7.1.67), encoded by LSB6 [YJL100W]. PMID 22345606. model.S(1658,1517) curated (PR #222)
- H+ + ATP + 1-phosphatidyl-1D-myo-inositol (1-18:0, 2-18:1) → ADP + 1-phosphatidyl-1D-myo-inositol 4-phosphate (1-18:0, 2-18:1) in the vacuolar membrane. phosphatidylinositol 4-kinase (1-18:0, 2-18:1), vacuolar membrane (EC 2.7.1.67), encoded by LSB6 [YJL100W]. PMID 22345606. model.S(1658,1518) curated (PR #222)
- H+ + ATP + 1-phosphatidyl-1D-myo-inositol (1-18:1, 2-18:1) → ADP + 1-phosphatidyl-1D-myo-inositol 4-phosphate (1-18:1, 2-18:1) in the vacuolar membrane. phosphatidylinositol 4-kinase (1-18:1, 2-18:1), vacuolar membrane (EC 2.7.1.67), encoded by LSB6 [YJL100W]. PMID 22345606. model.S(1658,1519) curated (PR #222)
- ATP + H+ + 1-phosphatidyl-1D-myo-inositol (1-16:0, 2-16:1) → ADP + 1-phosphatidyl-1D-myo-inositol 4-phosphate (1-16:0, 2-16:1) in the nucleus. phosphatidylinositol 4-kinase (1-16:0, 2-16:1), nucleus (EC 2.7.1.67), encoded by PIK1 [YNL267W]. PMID 22345606. model.S(607,1528) curated (PR #222)
- ATP + H+ + 1-phosphatidyl-1D-myo-inositol 4-phosphate (1-16:0, 2-16:1) → ADP + 1-phosphatidyl-1D-myo-inositol 4,5-bisphosphate (1-16:0, 2-16:1) in the nucleus. PI 4-P 5-kinase (1-16:0, 2-16:1), nucleus (EC 2.7.1.68), encoded by MSS4 [YDR208W]. PMID 22345606. model.S(607,1544) curated (PR #222)
- ATP + H+ + 1-phosphatidyl-1D-myo-inositol (1-16:1, 2-16:1) → ADP + 1-phosphatidyl-1D-myo-inositol 4-phosphate (1-16:1, 2-16:1) in the nucleus. phosphatidylinositol 4-kinase (1-16:1, 2-16:1), nucleus (EC 2.7.1.67), encoded by PIK1 [YNL267W]. PMID 22345606. model.S(607,1529) curated (PR #222)
- ATP + H+ + 1-phosphatidyl-1D-myo-inositol 4-phosphate (1-16:1, 2-16:1) → ADP + 1-phosphatidyl-1D-myo-inositol 4,5-bisphosphate (1-16:1, 2-16:1) in the nucleus. PI 4-P 5-kinase (1-16:1, 2-16:1), nucleus (EC 2.7.1.68), encoded by MSS4 [YDR208W]. PMID 22345606. model.S(607,1545) curated (PR #222)
- ATP + H+ + 1-phosphatidyl-1D-myo-inositol (1-18:0, 2-16:1) → ADP + 1-phosphatidyl-1D-myo-inositol 4-phosphate (1-18:0, 2-16:1) in the nucleus. phosphatidylinositol 4-kinase (1-18:0, 2-16:1), nucleus (EC 2.7.1.67), encoded by PIK1 [YNL267W]. PMID 22345606. model.S(607,1530) curated (PR #222)
- ATP + H+ + 1-phosphatidyl-1D-myo-inositol 4-phosphate (1-18:0, 2-16:1) → ADP + 1-phosphatidyl-1D-myo-inositol 4,5-bisphosphate (1-18:0, 2-16:1) in the nucleus. PI 4-P 5-kinase (1-18:0, 2-16:1), nucleus (EC 2.7.1.68), encoded by MSS4 [YDR208W]. PMID 22345606. model.S(607,1546) curated (PR #222)
- ATP + H+ + 1-phosphatidyl-1D-myo-inositol (1-18:1, 2-16:1) → ADP + 1-phosphatidyl-1D-myo-inositol 4-phosphate (1-18:1, 2-16:1) in the nucleus. phosphatidylinositol 4-kinase (1-18:1, 2-16:1), nucleus (EC 2.7.1.67), encoded by PIK1 [YNL267W]. PMID 22345606. model.S(607,1531) curated (PR #222)
- ATP + H+ + 1-phosphatidyl-1D-myo-inositol 4-phosphate (1-18:1, 2-16:1) → ADP + 1-phosphatidyl-1D-myo-inositol 4,5-bisphosphate (1-18:1, 2-16:1) in the nucleus. PI 4-P 5-kinase (1-18:1, 2-16:1), nucleus (EC 2.7.1.68), encoded by MSS4 [YDR208W]. PMID 22345606. model.S(607,1547) curated (PR #222)
- ATP + H+ + 1-phosphatidyl-1D-myo-inositol (1-16:0, 2-18:1) → ADP + 1-phosphatidyl-1D-myo-inositol 4-phosphate (1-16:0, 2-18:1) in the nucleus. phosphatidylinositol 4-kinase (1-16:0, 2-18:1), nucleus (EC 2.7.1.67), encoded by PIK1 [YNL267W]. PMID 22345606. model.S(607,1532) curated (PR #222)
- ATP + H+ + 1-phosphatidyl-1D-myo-inositol 4-phosphate (1-16:0, 2-18:1) → ADP + 1-phosphatidyl-1D-myo-inositol 4,5-bisphosphate (1-16:0, 2-18:1) in the nucleus. PI 4-P 5-kinase (1-16:0, 2-18:1), nucleus (EC 2.7.1.68), encoded by MSS4 [YDR208W]. PMID 22345606. model.S(607,1548) curated (PR #222)
- ATP + H+ + 1-phosphatidyl-1D-myo-inositol (1-16:1, 2-18:1) → ADP + 1-phosphatidyl-1D-myo-inositol 4-phosphate (1-16:1, 2-18:1) in the nucleus. phosphatidylinositol 4-kinase (1-16:1, 2-18:1), nucleus (EC 2.7.1.67), encoded by PIK1 [YNL267W]. PMID 22345606. model.S(607,1533) curated (PR #222)
- ATP + H+ + 1-phosphatidyl-1D-myo-inositol 4-phosphate (1-16:1, 2-18:1) → ADP + 1-phosphatidyl-1D-myo-inositol 4,5-bisphosphate (1-16:1, 2-18:1) in the nucleus. PI 4-P 5-kinase (1-16:1, 2-18:1), nucleus (EC 2.7.1.68), encoded by MSS4 [YDR208W]. PMID 22345606. model.S(607,1549) curated (PR #222)
- ATP + H+ + 1-phosphatidyl-1D-myo-inositol (1-18:0, 2-18:1) → ADP + 1-phosphatidyl-1D-myo-inositol 4-phosphate (1-18:0, 2-18:1) in the nucleus. phosphatidylinositol 4-kinase (1-18:0, 2-18:1), nucleus (EC 2.7.1.67), encoded by PIK1 [YNL267W]. PMID 22345606. model.S(607,1534) curated (PR #222)
- ATP + H+ + 1-phosphatidyl-1D-myo-inositol 4-phosphate (1-18:0, 2-18:1) → ADP + 1-phosphatidyl-1D-myo-inositol 4,5-bisphosphate (1-18:0, 2-18:1) in the nucleus. PI 4-P 5-kinase (1-18:0, 2-18:1), nucleus (EC 2.7.1.68), encoded by MSS4 [YDR208W]. PMID 22345606. model.S(607,1550) curated (PR #222)
- ATP + H+ + 1-phosphatidyl-1D-myo-inositol (1-18:1, 2-18:1) → ADP + 1-phosphatidyl-1D-myo-inositol 4-phosphate (1-18:1, 2-18:1) in the nucleus. phosphatidylinositol 4-kinase (1-18:1, 2-18:1), nucleus (EC 2.7.1.67), encoded by PIK1 [YNL267W]. PMID 22345606. model.S(607,1535) curated (PR #222)
- ATP + H+ + 1-phosphatidyl-1D-myo-inositol 4-phosphate (1-18:1, 2-18:1) → ADP + 1-phosphatidyl-1D-myo-inositol 4,5-bisphosphate (1-18:1, 2-18:1) in the nucleus. PI 4-P 5-kinase (1-18:1, 2-18:1), nucleus (EC 2.7.1.68), encoded by MSS4 [YDR208W]. PMID 22345606. model.S(607,1551) curated (PR #222)
- H2O + 1-phosphatidyl-1D-myo-inositol 3-phosphate (1-16:0, 2-16:1) → 2 H+ + phosphate + 1-phosphatidyl-1D-myo-inositol (1-16:0, 2-16:1) in the endoplasmic reticulum membrane. PI 3-P phosphatase (1-16:0, 2-16:1), ER membrane (EC 3.1.3.-), encoded by SAC1 [YKL212W]. PMID 22345606. model.S(1281,1802) curated (PR #222)
- H2O + 1-phosphatidyl-1D-myo-inositol 3-phosphate (1-16:1, 2-16:1) → 2 H+ + phosphate + 1-phosphatidyl-1D-myo-inositol (1-16:1, 2-16:1) in the endoplasmic reticulum membrane. PI 3-P phosphatase (1-16:1, 2-16:1), ER membrane (EC 3.1.3.-), encoded by SAC1 [YKL212W]. PMID 22345606. model.S(1281,1803) curated (PR #222)
- H2O + 1-phosphatidyl-1D-myo-inositol 3-phosphate (1-18:0, 2-16:1) → 2 H+ + phosphate + 1-phosphatidyl-1D-myo-inositol (1-18:0, 2-16:1) in the endoplasmic reticulum membrane. PI 3-P phosphatase (1-18:0, 2-16:1), ER membrane (EC 3.1.3.-), encoded by SAC1 [YKL212W]. PMID 22345606. model.S(1281,1804) curated (PR #222)
- H2O + 1-phosphatidyl-1D-myo-inositol 3-phosphate (1-18:1, 2-16:1) → 2 H+ + phosphate + 1-phosphatidyl-1D-myo-inositol (1-18:1, 2-16:1) in the endoplasmic reticulum membrane. PI 3-P phosphatase (1-18:1, 2-16:1), ER membrane (EC 3.1.3.-), encoded by SAC1 [YKL212W]. PMID 22345606. model.S(1281,1805) curated (PR #222)
- H2O + 1-phosphatidyl-1D-myo-inositol 3-phosphate (1-16:0, 2-18:1) → 2 H+ + phosphate + 1-phosphatidyl-1D-myo-inositol (1-16:0, 2-18:1) in the endoplasmic reticulum membrane. PI 3-P phosphatase (1-16:0, 2-18:1), ER membrane (EC 3.1.3.-), encoded by SAC1 [YKL212W]. PMID 22345606. model.S(1281,1806) curated (PR #222)
- H2O + 1-phosphatidyl-1D-myo-inositol 3-phosphate (1-16:1, 2-18:1) → 2 H+ + phosphate + 1-phosphatidyl-1D-myo-inositol (1-16:1, 2-18:1) in the endoplasmic reticulum membrane. PI 3-P phosphatase (1-16:1, 2-18:1), ER membrane (EC 3.1.3.-), encoded by SAC1 [YKL212W]. PMID 22345606. model.S(1281,1807) curated (PR #222)
- H2O + 1-phosphatidyl-1D-myo-inositol 3-phosphate (1-18:0, 2-18:1) → 2 H+ + phosphate + 1-phosphatidyl-1D-myo-inositol (1-18:0, 2-18:1) in the endoplasmic reticulum membrane. PI 3-P phosphatase (1-18:0, 2-18:1), ER membrane (EC 3.1.3.-), encoded by SAC1 [YKL212W]. PMID 22345606. model.S(1281,1808) curated (PR #222)
- H2O + 1-phosphatidyl-1D-myo-inositol 3-phosphate (1-18:1, 2-18:1) → 2 H+ + phosphate + 1-phosphatidyl-1D-myo-inositol (1-18:1, 2-18:1) in the endoplasmic reticulum membrane. PI 3-P phosphatase (1-18:1, 2-18:1), ER membrane (EC 3.1.3.-), encoded by SAC1 [YKL212W]. PMID 22345606. model.S(1281,1809) curated (PR #222)
- H2O + 1-phosphatidyl-1D-myo-inositol 3-phosphate (1-16:0, 2-16:1) → phosphate + 2 H+ + 1-phosphatidyl-1D-myo-inositol (1-16:0, 2-16:1) in the Golgi membrane. PI 3-P phosphatase (1-16:0, 2-16:1), Golgi membrane (EC 3.1.3.-), encoded by SAC1 [YKL212W]. PMID 22345606. model.S(1640,1810) curated (PR #222)
- H2O + 1-phosphatidyl-1D-myo-inositol 3-phosphate (1-16:1, 2-16:1) → phosphate + 2 H+ + 1-phosphatidyl-1D-myo-inositol (1-16:1, 2-16:1) in the Golgi membrane. PI 3-P phosphatase (1-16:1, 2-16:1), Golgi membrane (EC 3.1.3.-), encoded by SAC1 [YKL212W]. PMID 22345606. model.S(1640,1811) curated (PR #222)
- H2O + 1-phosphatidyl-1D-myo-inositol 3-phosphate (1-18:0, 2-16:1) → phosphate + 2 H+ + 1-phosphatidyl-1D-myo-inositol (1-18:0, 2-16:1) in the Golgi membrane. PI 3-P phosphatase (1-18:0, 2-16:1), Golgi membrane (EC 3.1.3.-), encoded by SAC1 [YKL212W]. PMID 22345606. model.S(1640,1812) curated (PR #222)
- H2O + 1-phosphatidyl-1D-myo-inositol 3-phosphate (1-18:1, 2-16:1) → phosphate + 2 H+ + 1-phosphatidyl-1D-myo-inositol (1-18:1, 2-16:1) in the Golgi membrane. PI 3-P phosphatase (1-18:1, 2-16:1), Golgi membrane (EC 3.1.3.-), encoded by SAC1 [YKL212W]. PMID 22345606. model.S(1640,1813) curated (PR #222)
- H2O + 1-phosphatidyl-1D-myo-inositol 3-phosphate (1-16:0, 2-18:1) → phosphate + 2 H+ + 1-phosphatidyl-1D-myo-inositol (1-16:0, 2-18:1) in the Golgi membrane. PI 3-P phosphatase (1-16:0, 2-18:1), Golgi membrane (EC 3.1.3.-), encoded by SAC1 [YKL212W]. PMID 22345606. model.S(1640,1814) curated (PR #222)
- H2O + 1-phosphatidyl-1D-myo-inositol 3-phosphate (1-16:1, 2-18:1) → phosphate + 2 H+ + 1-phosphatidyl-1D-myo-inositol (1-16:1, 2-18:1) in the Golgi membrane. PI 3-P phosphatase (1-16:1, 2-18:1), Golgi membrane (EC 3.1.3.-), encoded by SAC1 [YKL212W]. PMID 22345606. model.S(1640,1815) curated (PR #222)
- H2O + 1-phosphatidyl-1D-myo-inositol 3-phosphate (1-18:0, 2-18:1) → phosphate + 2 H+ + 1-phosphatidyl-1D-myo-inositol (1-18:0, 2-18:1) in the Golgi membrane. PI 3-P phosphatase (1-18:0, 2-18:1), Golgi membrane (EC 3.1.3.-), encoded by SAC1 [YKL212W]. PMID 22345606. model.S(1640,1816) curated (PR #222)
- H2O + 1-phosphatidyl-1D-myo-inositol 3-phosphate (1-18:1, 2-18:1) → phosphate + 2 H+ + 1-phosphatidyl-1D-myo-inositol (1-18:1, 2-18:1) in the Golgi membrane. PI 3-P phosphatase (1-18:1, 2-18:1), Golgi membrane (EC 3.1.3.-), encoded by SAC1 [YKL212W]. PMID 22345606. model.S(1640,1817) curated (PR #222)
- H2O + 1-phosphatidyl-1D-myo-inositol 4-phosphate (1-16:0, 2-16:1) → 2 H+ + phosphate + 1-phosphatidyl-1D-myo-inositol (1-16:0, 2-16:1) in the endoplasmic reticulum membrane. PI 4-P phosphatase (1-16:0, 2-16:1), ER membrane (EC 3.1.3.-), encoded by SAC1 [YKL212W]. PMID 22345606. model.S(1281,1834) curated (PR #222)
- H2O + 1-phosphatidyl-1D-myo-inositol 4-phosphate (1-16:1, 2-16:1) → 2 H+ + phosphate + 1-phosphatidyl-1D-myo-inositol (1-16:1, 2-16:1) in the endoplasmic reticulum membrane. PI 4-P phosphatase (1-16:1, 2-16:1), ER membrane (EC 3.1.3.-), encoded by SAC1 [YKL212W]. PMID 22345606. model.S(1281,1835) curated (PR #222)
- H2O + 1-phosphatidyl-1D-myo-inositol 4-phosphate (1-18:0, 2-16:1) → 2 H+ + phosphate + 1-phosphatidyl-1D-myo-inositol (1-18:0, 2-16:1) in the endoplasmic reticulum membrane. PI 4-P phosphatase (1-18:0, 2-16:1), ER membrane (EC 3.1.3.-), encoded by SAC1 [YKL212W]. PMID 22345606. model.S(1281,1836) curated (PR #222)
- H2O + 1-phosphatidyl-1D-myo-inositol 4-phosphate (1-18:1, 2-16:1) → 2 H+ + phosphate + 1-phosphatidyl-1D-myo-inositol (1-18:1, 2-16:1) in the endoplasmic reticulum membrane. PI 4-P phosphatase (1-18:1, 2-16:1), ER membrane (EC 3.1.3.-), encoded by SAC1 [YKL212W]. PMID 22345606. model.S(1281,1837) curated (PR #222)
- H2O + 1-phosphatidyl-1D-myo-inositol 4-phosphate (1-16:0, 2-18:1) → 2 H+ + phosphate + 1-phosphatidyl-1D-myo-inositol (1-16:0, 2-18:1) in the endoplasmic reticulum membrane. PI 4-P phosphatase (1-16:0, 2-18:1), ER membrane (EC 3.1.3.-), encoded by SAC1 [YKL212W]. PMID 22345606. model.S(1281,1838) curated (PR #222)
- H2O + 1-phosphatidyl-1D-myo-inositol 4-phosphate (1-16:1, 2-18:1) → 2 H+ + phosphate + 1-phosphatidyl-1D-myo-inositol (1-16:1, 2-18:1) in the endoplasmic reticulum membrane. PI 4-P phosphatase (1-16:1, 2-18:1), ER membrane (EC 3.1.3.-), encoded by SAC1 [YKL212W]. PMID 22345606. model.S(1281,1839) curated (PR #222)
- H2O + 1-phosphatidyl-1D-myo-inositol 4-phosphate (1-18:0, 2-18:1) → 2 H+ + phosphate + 1-phosphatidyl-1D-myo-inositol (1-18:0, 2-18:1) in the endoplasmic reticulum membrane. PI 4-P phosphatase (1-18:0, 2-18:1), ER membrane (EC 3.1.3.-), encoded by SAC1 [YKL212W]. PMID 22345606. model.S(1281,1840) curated (PR #222)
- H2O + 1-phosphatidyl-1D-myo-inositol 4-phosphate (1-18:1, 2-18:1) → 2 H+ + phosphate + 1-phosphatidyl-1D-myo-inositol (1-18:1, 2-18:1) in the endoplasmic reticulum membrane. PI 4-P phosphatase (1-18:1, 2-18:1), ER membrane (EC 3.1.3.-), encoded by SAC1 [YKL212W]. PMID 22345606. model.S(1281,1841) curated (PR #222)
- H2O + 1-phosphatidyl-1D-myo-inositol 4-phosphate (1-16:0, 2-16:1) → phosphate + 2 H+ + 1-phosphatidyl-1D-myo-inositol (1-16:0, 2-16:1) in the Golgi membrane. PI 4-P phosphatase (1-16:0, 2-16:1), Golgi membrane (EC 3.1.3.-), encoded by SAC1 [YKL212W]. PMID 22345606. model.S(1640,1842) curated (PR #222)
- H2O + 1-phosphatidyl-1D-myo-inositol 4-phosphate (1-16:1, 2-16:1) → phosphate + 2 H+ + 1-phosphatidyl-1D-myo-inositol (1-16:1, 2-16:1) in the Golgi membrane. PI 4-P phosphatase (1-16:1, 2-16:1), Golgi membrane (EC 3.1.3.-), encoded by SAC1 [YKL212W]. PMID 22345606. model.S(1640,1843) curated (PR #222)
- H2O + 1-phosphatidyl-1D-myo-inositol 4-phosphate (1-18:0, 2-16:1) → phosphate + 2 H+ + 1-phosphatidyl-1D-myo-inositol (1-18:0, 2-16:1) in the Golgi membrane. PI 4-P phosphatase (1-18:0, 2-16:1), Golgi membrane (EC 3.1.3.-), encoded by SAC1 [YKL212W]. PMID 22345606. model.S(1640,1844) curated (PR #222)
- H2O + 1-phosphatidyl-1D-myo-inositol 4-phosphate (1-18:1, 2-16:1) → phosphate + 2 H+ + 1-phosphatidyl-1D-myo-inositol (1-18:1, 2-16:1) in the Golgi membrane. PI 4-P phosphatase (1-18:1, 2-16:1), Golgi membrane (EC 3.1.3.-), encoded by SAC1 [YKL212W]. PMID 22345606. model.S(1640,1845) curated (PR #222)
- H2O + 1-phosphatidyl-1D-myo-inositol 4-phosphate (1-16:0, 2-18:1) → phosphate + 2 H+ + 1-phosphatidyl-1D-myo-inositol (1-16:0, 2-18:1) in the Golgi membrane. PI 4-P phosphatase (1-16:0, 2-18:1), Golgi membrane (EC 3.1.3.-), encoded by SAC1 [YKL212W]. PMID 22345606. model.S(1640,1846) curated (PR #222)
- H2O + 1-phosphatidyl-1D-myo-inositol 4-phosphate (1-16:1, 2-18:1) → phosphate + 2 H+ + 1-phosphatidyl-1D-myo-inositol (1-16:1, 2-18:1) in the Golgi membrane. PI 4-P phosphatase (1-16:1, 2-18:1), Golgi membrane (EC 3.1.3.-), encoded by SAC1 [YKL212W]. PMID 22345606. model.S(1640,1847) curated (PR #222)
- H2O + 1-phosphatidyl-1D-myo-inositol 4-phosphate (1-18:0, 2-18:1) → phosphate + 2 H+ + 1-phosphatidyl-1D-myo-inositol (1-18:0, 2-18:1) in the Golgi membrane. PI 4-P phosphatase (1-18:0, 2-18:1), Golgi membrane (EC 3.1.3.-), encoded by SAC1 [YKL212W]. PMID 22345606. model.S(1640,1848) curated (PR #222)
- H2O + 1-phosphatidyl-1D-myo-inositol 4-phosphate (1-18:1, 2-18:1) → phosphate + 2 H+ + 1-phosphatidyl-1D-myo-inositol (1-18:1, 2-18:1) in the Golgi membrane. PI 4-P phosphatase (1-18:1, 2-18:1), Golgi membrane (EC 3.1.3.-), encoded by SAC1 [YKL212W]. PMID 22345606. model.S(1640,1849) curated (PR #222)

Genes: VIP1, DDP1, INM2, INM1, INO1, PIS1, LSB6, STT4, PIK1, MSS4, SAC1